EMBL GEMs Lactococcus lactis subsp lactis Il1403 IL1403: Transport
Organism: Lactococcus lactis subsp lactis Il1403 IL1403
72 reactions and 68 genes.
The model file names no subsystems; reactions are grouped by the subsystem or pathway that their identifiers have in BiGG, VMH, KEGG or MetaCyc, so a group may be only a fragment of its pathway.

1. 2  hydroxymethyl phenol transport inout via proton symport
   H+ [extracellular space] + 2 Hydroxymethyl phenol [extracellular space] <-> H+ [cytosol] + 2 Hydroxymethyl phenol [cytosol]

2. 2 Phosphoglycolate transport inout via proton symport
   H+ [extracellular space] + 2-Phosphoglycolate [extracellular space] <-> 2-Phosphoglycolate [cytosol] + H+ [cytosol]

3. L arabinitol transport via passive diffusion
   L Arabinitol [extracellular space] <-> L Arabinitol [cytosol]

4. L-arabinose transport via proton symport
   L-Arabinose [extracellular space] + H+ [extracellular space] <-> L-Arabinose [cytosol] + H+ [cytosol]
   Genes: NP_267662.2

5. Arbutin transport via PEPPyr PTS
   Phosphoenolpyruvate [cytosol] + Arbutin [extracellular space] -> Arbutin 6-phosphate [cytosol] + Pyruvate [cytosol]
   Genes: NP_266273.1 and NP_266274.1 and NP_266583.2

6. Calcium efflux  via ABC system, EC 3.6.3, 3.6.3.8
   ATP [cytosol] + Calcium [cytosol] + H2O [cytosol] -> ADP [cytosol] + H+ [cytosol] + Phosphate [cytosol] + Calcium [extracellular space]
   Genes: NP_266834.1

7. Cadmium transport out via ABC system, EC 3.6.3.46
   ATP [cytosol] + Cadmium [cytosol] + H2O [cytosol] -> ADP [cytosol] + H+ [cytosol] + Phosphate [cytosol] + Cadmium [extracellular space]
   Genes: NP_266251.1 or NP_268159.1

8. Cadminum transport out via antiport
   Cadmium [cytosol] + H+ [extracellular space] + Potassium [extracellular space] -> H+ [cytosol] + Potassium [cytosol] + Cadmium [extracellular space]
   Genes: NP_267763.1

9. Choline transport via ABC system
   ATP [cytosol] + H2O [cytosol] + Choline [extracellular space] -> ADP [cytosol] + Choline [cytosol] + H+ [cytosol] + Phosphate [cytosol]
   Genes: NP_267003.1 and NP_267004.1

10. Cobalt transport via ABC system
   ATP [cytosol] + H2O [cytosol] + Co2+ [extracellular space] -> ADP [cytosol] + Co2+ [cytosol] + H+ [cytosol] + Phosphate [cytosol]
   Genes: (NP_266481.1 and NP_266482.1) or (NP_266433.1 and NP_266434.1 and NP_266435.1)

11. L-carnitine transport via ABC system
   ATP [cytosol] + H2O [cytosol] + L-Carnitine [extracellular space] -> ADP [cytosol] + L-Carnitine [cytosol] + H+ [cytosol] + Phosphate [cytosol]
   Genes: NP_267003.1 and NP_267004.1

12. Cytosine transport in via proton symport
   Cytosine [extracellular space] + H+ [extracellular space] -> Cytosine [cytosol] + H+ [cytosol]

13. Diacetyl transport out via proton antiport
   H+ [extracellular space] + Diacetyl [cytosol] -> H+ [cytosol] + Diacetyl [extracellular space]

14. D-alanine transport via proton symport
   D-Alanine [extracellular space] + H+ [extracellular space] <-> D-Alanine [cytosol] + H+ [cytosol]
   Genes: NP_266511.1

15. Dodecanoate transport via proton symport
   Dodecanoate (n-C12:0) [periplasm] + H+ [periplasm] -> Dodecanoate (n-C12:0) [cytosol] + H+ [cytosol]

16. Dextrin transport in via proton symport
   H+ [extracellular space] + Dextrin [extracellular space] -> H+ [cytosol] + Dextrin [cytosol]

17. Dipeptide transport via ABC system  cgly
   ATP [cytosol] + H2O [cytosol] + Cys-Gly [extracellular space] -> ADP [cytosol] + Cys-Gly [cytosol] + H+ [cytosol] + Phosphate [cytosol]
   Genes: NP_266499.1 and NP_266501.1 and NP_266502.1 and NP_266503.1

18. D-serine transport via proton symport
   H+ [extracellular space] + D-Serine [extracellular space] <-> H+ [cytosol] + D-Serine [cytosol]
   Genes: NP_266511.1

19. Iron (II) transport via ABC system
   ATP [cytosol] + H2O [cytosol] + Fe2+ [extracellular space] -> ADP [cytosol] + Fe2+ [cytosol] + H+ [cytosol] + Phosphate [cytosol]
   Genes: NP_266343.1

20. Ferric iron uptake, plasma membrane
   Fe3+ [extracellular space] -> Fe3+ [cytosol]

21. Folate transport via proton simport
   H+ [extracellular space] + Folate [extracellular space] <-> H+ [cytosol] + Folate [cytosol]

22. Formate transport in via proton symport
   Formate [extracellular space] + H+ [extracellular space] -> Formate [cytosol] + H+ [cytosol]
   Genes: NP_267124.1

23. D-fructose transport via PEP:Pyr PTS
   Phosphoenolpyruvate [cytosol] + D-Fructose [extracellular space] -> D-Fructose 1-phosphate [cytosol] + Pyruvate [cytosol]
   Genes: NP_267115.2 or (NP_266273.1 and NP_266274.1 and NP_267115.2)

24. D-glucosamine transport via PEP:Pyr PTS
   Phosphoenolpyruvate [cytosol] + D-Glucosamine [extracellular space] -> D-Glucosamine 6-phosphate [cytosol] + Pyruvate [cytosol]
   Genes: NP_266273.1 and NP_266274.1 and NP_266582.1

25. D gluconate transport via proton symport
   H+ [extracellular space] + D Gluconate [extracellular space] -> H+ [cytosol] + D Gluconate [cytosol]

26. D-gluconate transport via proton symport, reversible
   D-Gluconate [extracellular space] + H+ [extracellular space] <-> D-Gluconate [cytosol] + H+ [cytosol]

27. D-glucuronate transport via proton symport, reversible
   D-Glucuronate [extracellular space] + H+ [extracellular space] <-> D-Glucuronate [cytosol] + H+ [cytosol]

28. L-glutamate transport via ABC system, EC 3.6.3.21
   ATP [cytosol] + H2O [cytosol] + L-Glutamate [extracellular space] -> ADP [cytosol] + L-Glutamate [cytosol] + H+ [cytosol] + Phosphate [cytosol]
   Genes: NP_267953.1 and NP_267954.1

29. Glycerol 3 phosphate transport in via proton symport
   Glycerol 3-phosphate [extracellular space] + H+ [extracellular space] -> Glycerol 3-phosphate [cytosol] + H+ [cytosol]
   Genes: NP_266711.1

30. Glycine betaine transport via ABC system
   ATP [cytosol] + H2O [cytosol] + Glycine betaine [extracellular space] -> ADP [cytosol] + Glycine betaine [cytosol] + H+ [cytosol] + Phosphate [cytosol]
   Genes: (NP_267003.1 and NP_267004.1) or (NP_267607.1 and NP_267608.1)

31. Glycine betaine transport via proton symport, reversible
   Glycine betaine [extracellular space] + H+ [extracellular space] <-> Glycine betaine [cytosol] + H+ [cytosol]

32. Glycerol transport via uniport (facilitated diffusion)
   Glycerol [extracellular space] -> Glycerol [cytosol]
   Genes: NP_267400.1

33. Hexadecanoate transport via proton symport
   H+ [periplasm] + Hexadecanoate (n-C16:0) [periplasm] -> H+ [cytosol] + Hexadecanoate (n-C16:0) [cytosol]

34. Ydroxyphenylacetate transport in via proton symporter
   H+ [extracellular space] + 4-Hydroxyphenylacetate [extracellular space] <-> H+ [cytosol] + 4-Hydroxyphenylacetate [cytosol]

35. Hydroquinone transport inout via proton symport
   H+ [extracellular space] + Hydroquinone [extracellular space] <-> H+ [cytosol] + Hydroquinone [cytosol]

36. Potassium transport via uniport (facilitated diffusion)
   Potassium [extracellular space] -> Potassium [cytosol]
   Genes: NP_267070.1

37. Lactose transport via PEP:Pyr PTS
   Phosphoenolpyruvate [cytosol] + Lactose [extracellular space] -> Pyruvate [cytosol] + Lactose-6-phosphate [cytosol]

38. Namalate symporter
   L-Malate [extracellular space] + Sodium [extracellular space] -> L-Malate [cytosol] + Sodium [cytosol]
   Genes: NP_267057.1

39. Maltose transport via ABC system, EC 3.6.3.19
   ATP [cytosol] + H2O [cytosol] + Maltose [extracellular space] -> ADP [cytosol] + H+ [cytosol] + Maltose [cytosol] + Phosphate [cytosol]
   Genes: NP_267839.1 and NP_267840.1 and NP_267841.1

40. MALTHPabc
   ATP [cytosol] + H2O [cytosol] + Maltoheptaose [extracellular space] -> ADP [cytosol] + H+ [cytosol] + Maltoheptaose [cytosol] + Phosphate [cytosol]

41. MAN1P transport inout via proton symport
   H+ [extracellular space] + D-Mannose 1-phosphate [extracellular space] <-> H+ [cytosol] + D-Mannose 1-phosphate [cytosol]

42. L-methionine transport via ABC system
   ATP [cytosol] + H2O [cytosol] + L-Methionine [extracellular space] -> ADP [cytosol] + H+ [cytosol] + L-Methionine [cytosol] + Phosphate [cytosol]
   Genes: NP_266475.1 and NP_266478.1 and NP_266479.1

43. Magnesium transport via ABC system, EC 3.6.3.2
   ATP [cytosol] + H2O [cytosol] + Magnesium [extracellular space] -> ADP [cytosol] + H+ [cytosol] + Magnesium [cytosol] + Phosphate [cytosol]
   Genes: NP_267639.1

44. Manganese transport via ABC system, EC 3.6.3.35
   ATP [cytosol] + H2O [cytosol] + Mn2+ [extracellular space] -> ADP [cytosol] + H+ [cytosol] + Mn2+ [cytosol] + Phosphate [cytosol]
   Genes: NP_267458.1 or (NP_267472.1 and NP_267473.1 and NP_267474.1)

45. Mannitol transport via PEP:Pyr PTS
   Phosphoenolpyruvate [cytosol] + D-Mannitol [extracellular space] -> D-Mannitol 1-phosphate [cytosol] + Pyruvate [cytosol]

46. Sodium proton antiporter (H:NA is 2)
   Sodium [cytosol] + 2 H+ [extracellular space] -> 2 H+ [cytosol] + Sodium [extracellular space]
   Genes: NP_266539.1

47. Nitrate transport in via nitrite antiport
   Nitrite [cytosol] + Nitrate [extracellular space] -> Nitrate [cytosol] + Nitrite [extracellular space]

48. O-antigen unit (O5) translocase
   H+ [periplasm] + Undecaprenyl diphosphate galactose-rhamnose-mannose-abequose-acetyl [cytosol] -> H+ [cytosol] + Undecaprenyl diphosphate galactose-rhamnose-mannose-abequose-acetyl [periplasm]

49. O-antigen unit (O5) translocase
   Undecaprenyl diphosphate galactose-rhamnose-mannose-abequose-acetyl [periplasm] -> Undecaprenyl diphosphate galactose-rhamnose-mannose-abequose-acetyl [extracellular space]

50. Octadecanoate transport via proton symport
   H+ [periplasm] + Octadecanoate (n-C18:0) [periplasm] -> H+ [cytosol] + Octadecanoate (n-C18:0) [cytosol]

51. Octadecenoate transport via proton symport
   H+ [periplasm] + Octadecenoate (n-C18:1) [periplasm] -> H+ [cytosol] + Octadecenoate (n-C18:1) [cytosol]

52. Pdima translocase
   Phthiocerol dimycocerosate A (Mtb) [cytosol] -> Phthiocerol dimycocerosate A (Mtb) [extracellular space]

53. Phosphate transport via ABC system, EC 3.6.3.27
   ATP [cytosol] + H2O [cytosol] + Phosphate [extracellular space] -> ADP [cytosol] + H+ [cytosol] + 2 Phosphate [cytosol]
   Genes: NP_267872.1 or (NP_267872.1 and NP_267874.1 and NP_267875.1 and NP_267877.1)

54. L-proline transport via ABC system
   ATP [cytosol] + H2O [cytosol] + L-Proline [extracellular space] -> ADP [cytosol] + H+ [cytosol] + Phosphate [cytosol] + L-Proline [cytosol]
   Genes: (NP_267003.1 and NP_267004.1) or (NP_267607.1 and NP_267608.1)

55. Riboflavin transport in via proton symport
   H+ [extracellular space] + Riboflavin [extracellular space] -> H+ [cytosol] + Riboflavin [cytosol]
   Genes: NP_267430.2

56. Salicin transport via PEP:Pyr PTS
   Phosphoenolpyruvate [cytosol] + Salicin [extracellular space] -> Pyruvate [cytosol] + Salicin 6-phosphate [cytosol]
   Genes: NP_266273.1 and NP_266274.1 and NP_266583.2

57. L serine reversible transport via proton symport
   H+ [extracellular space] + L-Serine [extracellular space] <-> H+ [cytosol] + L-Serine [cytosol]
   Genes: NP_266511.1

58. Sulfate transport in via proton symport
   H+ [extracellular space] + Sulfate [extracellular space] -> H+ [cytosol] + Sulfate [cytosol]
   Genes: NP_266206.1

59. Spermidine transport via ABC system, EC 3.6.3.31
   ATP [cytosol] + H2O [cytosol] + Spermidine [extracellular space] -> ADP [cytosol] + H+ [cytosol] + Phosphate [cytosol] + Spermidine [cytosol]
   Genes: NP_267319.1 and NP_267320.1 and NP_267321.1 and NP_267322.1

60. Sulfur diffusion
   Sulfur [extracellular space] <-> Sulfur [cytosol]
   Genes: none (spontaneous)

61. Sucrose transport via PEP:Pyr PTS
   Phosphoenolpyruvate [cytosol] + Sucrose [extracellular space] -> Pyruvate [cytosol] + Sucrose 6-phosphate [cytosol]
   Genes: (NP_266273.1 and NP_266274.1 and NP_266583.2) or (NP_266273.1 and NP_266274.1 and NP_267287.1)

62. Tetradecanoate transport via proton symport
   H+ [periplasm] + Tetradecanoate (n-C14:0) [periplasm] -> H+ [cytosol] + Tetradecanoate (n-C14:0) [cytosol]

63. Uracil transport in via proton symport
   H+ [extracellular space] + Uracil [extracellular space] -> H+ [cytosol] + Uracil [cytosol]
   Genes: NP_267759.1

64. Urate permease
   H+ [extracellular space] + Urate [extracellular space] <-> H+ [cytosol] + Urate [cytosol]
   Genes: NP_267303.1

65. Xanthine transport in via proton symport
   H+ [extracellular space] + Xanthine [extracellular space] -> H+ [cytosol] + Xanthine [cytosol]
   Genes: NP_267303.1

66. D-xylose transport in via proton symport
   H+ [extracellular space] + D-Xylose [extracellular space] -> H+ [cytosol] + D-Xylose [cytosol]
   Genes: NP_267659.1

67. Copper transport via ABC system, EC 3.6.3.4
   ATP [cytosol] + H2O [cytosol] + Cu2+ [extracellular space] -> ADP [cytosol] + Cu2+ [cytosol] + H+ [cytosol] + Phosphate [cytosol]

68. Copper export via ATPase, EC 3.6.3.4
   ATP [cytosol] + Cu2+ [cytosol] + H2O [cytosol] -> ADP [cytosol] + H+ [cytosol] + Phosphate [cytosol] + Cu2+ [extracellular space]
   Genes: NP_266990.1 or NP_267007.1 or NP_268222.1

69. D-ribose transport via ABC system, EC 3.6.3.17
   ATP [cytosol] + H2O [cytosol] + D-Ribose [extracellular space] -> ADP [cytosol] + H+ [cytosol] + Phosphate [cytosol] + D-Ribose [cytosol]
   Genes: NP_267791.1 and NP_267792.1 and NP_267793.1 and NP_267794.1

70. D ribose transport out via ABC system
   ATP [cytosol] + H2O [cytosol] + D-Ribose [cytosol] -> ADP [cytosol] + H+ [cytosol] + Phosphate [cytosol] + D-Ribose [extracellular space]
   Genes: NP_267791.1 and NP_267792.1 and NP_267793.1 and NP_267794.1

71. Zinc transport out via antiport
   Zinc [cytosol] + H+ [extracellular space] + Potassium [extracellular space] -> H+ [cytosol] + Potassium [cytosol] + Zinc [extracellular space]
   Genes: NP_267763.1

72. Zinc transport via ABC system, EC 3.6.3.5
   ATP [cytosol] + H2O [cytosol] + Zinc [extracellular space] -> ADP [cytosol] + H+ [cytosol] + Phosphate [cytosol] + Zinc [cytosol]
   Genes: NP_267458.1 or (NP_267472.1 and NP_267473.1 and NP_267474.1) or (NP_268270.1 and NP_268271.1 and NP_268272.1)

Genes: NP_267662.2, NP_266273.1, NP_266274.1, NP_266583.2, NP_266834.1, NP_266251.1, NP_268159.1, NP_267763.1, NP_267003.1, NP_267004.1, NP_266481.1, NP_266482.1, NP_266433.1, NP_266434.1, NP_266435.1, NP_266990.1, NP_267007.1, NP_268222.1, NP_266511.1, NP_266499.1, NP_266501.1, NP_266502.1, NP_266503.1, NP_266343.1, NP_267124.1, NP_267115.2, NP_266582.1, NP_267953.1, NP_267954.1, NP_266711.1, NP_267607.1, NP_267608.1, NP_267400.1, NP_267070.1, NP_267057.1, NP_267839.1, NP_267840.1, NP_267841.1, NP_266475.1, NP_266478.1, NP_266479.1, NP_267639.1, NP_267458.1, NP_267472.1, NP_267473.1, NP_267474.1, NP_266539.1, NP_267872.1, NP_267874.1, NP_267875.1, NP_267877.1, NP_267791.1, NP_267792.1, NP_267793.1, NP_267794.1, NP_267430.2, NP_266206.1, NP_267319.1, NP_267320.1, NP_267321.1, NP_267322.1, NP_267287.1, NP_267759.1, NP_267303.1, NP_267659.1, NP_268270.1, NP_268271.1, NP_268272.1